# Arginine biosynthesis - Acinetobacter baumannii AB5075-UW
KEGG pathway aban00220
Organism: Acinetobacter baumannii AB5075-UW (Prokaryotes > Bacteria > other Gammaproteobacteria > Acinetobacter)
Projected from a reference pathway through KEGG orthologs, so not all of it need apply to this organism.
Class: Metabolism > Amino acid metabolism

[Ornithine biosynthesis, glutamate => ornithine (module M00028, complete in this genome)]
Step 1: L-Glutamate => N-Acetyl-L-glutamate. Acetyl-CoA + L-Glutamate <=> CoA + N-Acetyl-L-glutamate (R00259, EC 2.3.1.1). Catalysed by glutamate N-acetyltransferase / amino-acid N-acetyltransferase: argJ (ABUW_3223); amino-acid N-acetyltransferase: argA (ABUW_3852).
Step 2: N-Acetyl-L-glutamate => N-Acetyl-L-glutamate 5-phosphate. ATP + N-Acetyl-L-glutamate <=> ADP + N-Acetyl-L-glutamate 5-phosphate (R02649, EC 2.7.2.8). Catalysed by acetylglutamate kinase: argB (ABUW_3040).
Step 3: N-Acetyl-L-glutamate 5-phosphate => N-Acetyl-L-glutamate 5-semialdehyde. N-Acetyl-L-glutamate 5-semialdehyde + Orthophosphate + NADP+ <=> N-Acetyl-L-glutamate 5-phosphate + NADPH + H+ (R03443, EC 1.2.1.38). Catalysed by N-acetyl-gamma-glutamyl-phosphate reductase: argC (ABUW_1811).
Step 4: N-Acetyl-L-glutamate 5-semialdehyde => N-Acetylornithine. N-Acetylornithine + 2-Oxoglutarate <=> N-Acetyl-L-glutamate 5-semialdehyde + L-Glutamate (R02283, EC 2.6.1.11). Catalysed by acetylornithine/N-succinyldiaminopimelate aminotransferase: argD (ABUW_1782).
Step 5: N-Acetylornithine <=> L-Ornithine. N-Acetylornithine + L-Glutamate <=> L-Ornithine + N-Acetyl-L-glutamate (R02282, EC 2.3.1.35). Catalysed by glutamate N-acetyltransferase / amino-acid N-acetyltransferase: argJ.

[Arginine biosynthesis, ornithine => arginine (module M00844, complete in this genome)]
Step 1: Carbamoyl phosphate + L-Ornithine => L-Citrulline. Carbamoyl phosphate + L-Ornithine <=> Orthophosphate + L-Citrulline (R01398, EC 2.1.3.3). Catalysed by ornithine carbamoyltransferase: argF (ABUW_1730).
Step 2: L-Citrulline + L-Aspartate => N-(L-Arginino)succinate. ATP + L-Citrulline + L-Aspartate <=> AMP + Diphosphate + N-(L-Arginino)succinate (R01954, EC 6.3.4.5). Catalysed by argininosuccinate synthase: argG (ABUW_2823).
Step 3: N-(L-Arginino)succinate => L-Arginine + Fumarate. N-(L-Arginino)succinate <=> Fumarate + L-Arginine (R01086, EC 4.3.2.1). Catalysed by argininosuccinate lyase: argH (ABUW_3617).

[Ornithine-ammonia cycle (module M00978, partly present)]
Step 1: Ammonia => L-Glutamine. ATP + L-Glutamate + Ammonia <=> ADP + Orthophosphate + L-Glutamine (R00253, EC 6.3.1.2). Catalysed by glutamine synthetase: glnA (ABUW_1207).
Step 2: L-Glutamine => Carbamoyl phosphate. 2 ATP + L-Glutamine + HCO3- + H2O <=> 2 ADP + Orthophosphate + L-Glutamate + Carbamoyl phosphate (R00575, EC 6.3.5.5). Catalysed by carbamoyl-phosphate synthase large subunit: carB (ABUW_0893); carbamoyl-phosphate synthase small subunit: carA (ABUW_0894).
Step 3: Carbamoyl phosphate => L-Citrulline. Reaction R01398 (argF), as in step 1 of module M00844.
Step 4: L-Citrulline => N-(L-Arginino)succinate. Reaction R01954 (argG), as in step 2 of module M00844.
Step 5: N-(L-Arginino)succinate => L-Arginine. Reaction R01086 (argH), as in step 3 of module M00844.
Step 6: L-Arginine => CO2 + Ammonia. Reaction R13308. No gene is listed for this step.

[Further reactions]
- L-Glutamate <=> Ammonia. L-Glutamate + NAD+ + H2O <=> 2-Oxoglutarate + Ammonia + NADH + H+ (R00243, EC 1.4.1.3). Catalysed by glutamate dehydrogenase (NAD(P)+): gdh (ABUW_0350).
- L-Glutamate <=> Ammonia. L-Glutamate + NADP+ + H2O <=> 2-Oxoglutarate + Ammonia + NADPH + H+ (R00248, EC 1.4.1.3, 1.4.1.4). Catalysed by glutamate dehydrogenase (NAD(P)+): gdh; glutamate dehydrogenase (NADP+): gdhA (ABUW_2869).
- L-Glutamine => Ammonia. L-Glutamine + H2O <=> L-Glutamate + Ammonia (R00256, EC 3.5.1.2, 3.5.1.38, 6.3.5.5). Catalysed by glutaminase: ABUW_2936; carbamoyl-phosphate synthase large subunit: carB; carbamoyl-phosphate synthase small subunit: carA; glutamin-(asparagin-)ase: aspQ (ABUW_2359).
- Urea <=> Urea-1-carboxylate. ATP + Urea + HCO3- <=> ADP + Orthophosphate + Urea-1-carboxylate (R00774, EC 6.3.4.6). Catalysed by urea/guanidine carboxylase: uca (ABUW_2591).
- Urea-1-carboxylate => CO2. Urea-1-carboxylate + H2O <=> 2 CO2 + 2 Ammonia (R00005, EC 3.5.1.54). Catalysed by allophanate hydrolase: atzF (ABUW_2586).
- Urea => Ammonia + HCO3-. Urea + 2 H2O <=> HCO3- + 2 Ammonia (R13420, EC 3.5.1.5). Catalysed by urease subunit alpha: ureC (ABUW_2882); urease subunit beta: ureB (ABUW_2883); urease subunit gamma: ureA (ABUW_2884).
- 2-Oxoglutarate => L-Glutamate. L-Alanine + 2-Oxoglutarate <=> Pyruvate + L-Glutamate (R00258, EC 2.6.1.2). Catalysed by alanine-synthesizing transaminase: ABUW_2357.
- 2-Oxoglutarate => L-Glutamate. L-Aspartate + 2-Oxoglutarate <=> Oxaloacetate + L-Glutamate (R00355, EC 2.6.1.1). Catalysed by aspartate aminotransferase: aspC (ABUW_1043).

[Modules complete in this genome]
- Ornithine biosynthesis, glutamate => ornithine (M00028)
- Arginine biosynthesis, ornithine => arginine (M00844)
